One subsystem of Lactobacillus delbrueckii subsp. bulgaricus (Tjmoutinho/Lactobacillus), a genome-scale metabolic model of Lactobacillus delbrueckii subsp. bulgaricus: 7 reactions and 8 genes.
The model file names no subsystems; reactions are grouped by the subsystem or pathway that their identifiers have in BiGG, VMH, KEGG or MetaCyc, so a group may be only a fragment of its pathway.

1. UTP:D-Tagatose 6-phosphate 1-phosphotransferase, EC 2.7.1.11
   UTP + D-Tagatose 6-phosphate <-> UDP + H+ + D-Tagatose 1,6-biphosphate  (cytosol)
   Genes: 1585_._15_._peg_._1304 or 1585_._15_._peg_._1305

2. CTP:D-Tagatose 6-phosphate 1-phosphotransferase, EC 2.7.1.11
   CTP + D-Tagatose 6-phosphate <-> H+ + CDP + D-Tagatose 1,6-biphosphate  (cytosol)
   Genes: 1585_._15_._peg_._1304 or 1585_._15_._peg_._1305

3. ATP:D-tagatose-6-phosphate 1-phosphotransferase, EC 2.7.1.11, 2.7.1.144, 2.7.1.56
   ATP + D-Tagatose 6-phosphate <-> ADP + H+ + D-Tagatose 1,6-biphosphate  (cytosol)
   Genes: 1585_._15_._peg_._949 or (1585_._15_._peg_._1211 or 1585_._15_._peg_._1506) or (1585_._15_._peg_._1304 or 1585_._15_._peg_._1305)

4. ITP:D-Tagatose 6-phosphate 1-phosphotransferase, EC 2.7.1.11
   ITP + D-Tagatose 6-phosphate <-> H+ + IDP + D-Tagatose 1,6-biphosphate  (cytosol)
   Genes: 1585_._15_._peg_._1304 or 1585_._15_._peg_._1305

5. UDPglucose 4-epimerase, EC 5.1.3.2
   UDP-glucose <-> UDP-galactose  (cytosol)
   Genes: 1585_._15_._peg_._1524

6. UDP-D-galactopyranose furanomutase, EC 5.4.99.9
   UDP-galactose <-> UDP-D-galacto-1,4-furanose  (cytosol)
   Genes: 1585_._15_._peg_._1747

7. 2-dehydro-3-deoxy-D-galactonate-6-phosphate D-glyceraldehyde-3-phosphate-lyase (pyruvate-forming), EC 4.1.2.21, 4.1.2.55
   2-Dehydro-3-deoxy-D-galactonate 6-phosphate <-> Pyruvate + Glyceraldehyde3-phosphate  (cytosol)
   Genes: 1585_._15_._peg_._594

Genes: 1585_._15_._peg_._1304, 1585_._15_._peg_._1305, 1585_._15_._peg_._949, 1585_._15_._peg_._1211, 1585_._15_._peg_._1506, 1585_._15_._peg_._1524, 1585_._15_._peg_._1747, 1585_._15_._peg_._594

Subsystem: Galactose metabolism